superpathway of glucose and xylose degradation in an organism or community that the file does not name
Subsystem of bin_066 (David-Lee86/min-com-choc), a genome-scale metabolic model of an organism or community that the file does not name. It holds 8 reactions and 23 genes.

reaction | equation | compartment | EC | gene rule | PMID
L-LACTATE-DEHYDROGENASE-RXN: (S)-Lactate:NAD+ oxidoreductase | (S)-lactate + NAD+ <=> pyruvate + NADH + H+ | cytosol | - | (bin_066_contig24_66404_67324_-) or (bin_066_contig19_15406_16365_+) or (bin_066_contig3_33655_34581_+) | -
DLACTDEHYDROGNAD-RXN: (R)-Lactate:NAD+ oxidoreductase | (R)-lactate + NAD+ <=> pyruvate + NADH + H+ | cytosol | - | (bin_066_contig18_189525_189653_-) or (bin_066_contig15_36974_37495_-) or (bin_066_contig18_188939_189505_-) or (bin_066_contig15_36499_36954_-) | -
2TRANSKETO-RXN: D-Fructose 6-phosphate:D-glyceraldehyde-3-phosphate glycolaldehyde transferase | D-erythrose 4-phosphate + D-xylulose 5-phosphate <=> β-D-fructofuranose 6-phosphate + D-glyceraldehyde 3-phosphate | cytosol | - | (bin_066_contig16_38228_39145_+) or (bin_066_contig20_104128_106128_-) or (bin_066_contig30_54457_54846_-) or (bin_066_contig16_37119_38156_+) or (bin_066_contig30_54999_55481_-) or (bin_066_contig30_55349_56149_-) or (bin_066_contig30_54162_54395_-) | -
GAPOXNPHOSPHN-RXN: D-Glyceraldehyde-3-phosphate:NAD+ oxidoreductase(phosphorylating) | D-glyceraldehyde 3-phosphate + phosphate + NAD+ <=> H+ + 3-phospho-D-glyceroyl phosphate + NADH | cytosol | - | (bin_066_contig3_37233_37457_+) or (bin_066_contig11_26396_27406_+) or (bin_066_contig3_37021_37176_+) | -
PHOSGLYPHOS-RXN: ATP:3-phospho-D-glycerate 1-phosphotransferase | 3-phospho-D-glycerate + ATP <=> 3-phospho-D-glyceroyl phosphate + ADP | cytosol | - | (bin_066_contig3_38119_38751_+) or (bin_066_contig3_37809_38174_+) or (bin_066_contig3_37544_37780_+) | -
3PGAREARR-RXN: phosphoglycerate mutase | 2-phospho-D-glycerate <=> 3-phospho-D-glycerate | cytosol | - | bin_066_contig31_139959_140645_- | -
2PGADEHYDRAT-RXN: 2-Phospho-D-glycerate hydro-lyase | 2-phospho-D-glycerate <=> phosphoenolpyruvate + H2O | cytosol | - | (bin_066_contig3_40816_41091_+) or (bin_066_contig3_39810_40790_+) | -
PEPDEPHOS-RXN: ATP:pyruvate O2-phosphotransferase | H+ + phosphoenolpyruvate + ADP => pyruvate + ATP | cytosol | - | - | -